AGORA2 Salmonella enterica subsp enterica serovar Enteritidis str 639016 6: Starch and sucrose metabolism
Organism: Salmonella enterica subsp enterica serovar Enteritidis str 639016 6
20 reactions and 13 genes.

1. Amylomaltase (maltotriose), EC 2.4.1.25
   Maltose + maltotriose → D-glucose + Maltotetraose  (cytosol)
   Genes: SEEE0166_RS28915

2. beta-glucosidase (methyl-alpha-D-glucoside), EC 3.2.1.21
   H2O + alpha-Methyl-D-glucoside ⇌ D-glucose + methanol  (cytosol)
   Genes: SEEE0166_RS37965

3. beta-glucosidase, EC 3.2.1.21
   H2O + beta-Methylglucoside ⇌ D-glucose + methanol  (cytosol)
   Genes: SEEE0166_RS37965

4. Amylomaltase (maltotetraose), EC 2.4.1.25
   Maltose + Maltotetraose → D-glucose + maltopentaose  (cytosol)
   Genes: SEEE0166_RS28915

5. Amylomaltase (maltopentaose), EC 2.4.1.25
   Maltose + maltopentaose → D-glucose + Maltohexaose  (cytosol)
   Genes: SEEE0166_RS28915

6. Amylomaltase (maltohexaose), EC 2.4.1.25
   Maltose + Maltohexaose → D-glucose + maltoheptaose  (cytosol)
   Genes: SEEE0166_RS28915

7. Maltodextrin phosphorylase (maltoheptaose), EC 2.4.1.1
   maltoheptaose + phosphate ⇌ D-Glucose 1-phosphate + Maltohexaose  (cytosol)
   Genes: SEEE0166_RS28920

8. Glucose-1-phosphate cytidylyltransferase (EC 2.7.7.33)
   CTP + D-Glucose 1-phosphate + H+ ⇌ CDPglucose + Diphosphate  (cytosol)
   Genes: SEEE0166_RS38780

9. Maltodextrin phosphorylase (maltopentaose), EC 2.4.1.1
   maltopentaose + phosphate ⇌ D-Glucose 1-phosphate + Maltotetraose  (cytosol)
   Genes: SEEE0166_RS28920

10. Maltodextrin phosphorylase (maltohexaose), EC 2.4.1.1
   Maltohexaose + phosphate ⇌ D-Glucose 1-phosphate + maltopentaose  (cytosol)
   Genes: SEEE0166_RS28920

11. 1,4-beta-D-Glucan glucohydrolase, EC 3.2.1.21
   cellobiose + H2O → 2 D-glucose  (cytosol)
   Genes: SEEE0166_RS37965

12. glycogen synthase (ADPGlc), EC 2.4.1.21
   ADP alpha-D-glucoside(2-) → ADP + Glycogen + H+  (cytosol)
   Genes: SEEE0166_RS29020

13. glycogen phosphorylase
   Glycogen + phosphate → D-Glucose 1-phosphate  (cytosol)
   Genes: SEEE0166_RS28920 or SEEE0166_RS29015

14. Alpha-Glucosidase, EC 3.2.1.20
   H2O + Maltose → 2 D-glucose  (cytosol)
   Genes: SEEE0166_RS44885

15. maltose-6-phosphate hydrolase, EC 3.2.1.122
   H2O + Maltose 6-phosphate → D-Glucose 6-phosphate + D-glucose  (cytosol)

16. alpha,alpha-trehalose-phosphate synthase (UDP-forming), EC 2.4.1.15
   D-Glucose 6-phosphate + UDPglucose → H+ + alpha,alpha-Trehalose 6-phosphate + UDP  (cytosol)
   Genes: SEEE0166_RS32190

17. trehalose-6-phosphate hydrolase, EC 3.2.1.93
   H2O + alpha,alpha-Trehalose 6-phosphate → D-Glucose 6-phosphate + D-glucose  (cytosol)
   Genes: SEEE0166_RS29990

18. trehalose-phosphatase, EC 3.1.3.12
   H2O + alpha,alpha-Trehalose 6-phosphate → phosphate + Trehalose  (cytosol)
   Genes: SEEE0166_RS32185

19. Alpha, Alpha-Trehalase, EC 3.2.1.28
   H2O + Trehalose → 2 D-glucose  (cytosol)
   Genes: SEEE0166_RS32940 or SEEE0166_RS29350

20. maltose O-acetyltransferase, EC 2.3.1.79
   Acetyl-CoA + Maltose ⇌ Acetyl-maltose + CoA  (cytosol)
   Genes: SEEE0166_RS45225

Genes: SEEE0166_RS28915, SEEE0166_RS37965, SEEE0166_RS38780, SEEE0166_RS28920, SEEE0166_RS29015, SEEE0166_RS29020, SEEE0166_RS44885, SEEE0166_RS45225, SEEE0166_RS29990, SEEE0166_RS32185, SEEE0166_RS32190, SEEE0166_RS32940, SEEE0166_RS29350